seed.pwy543 in an organism or community that the file does not name
Subsystem of Bacillota_E_sp_3 (MetabioinfomicsLab/Sanguineti_2025_code), a genome-scale metabolic model of an organism or community that the file does not name. It holds 3 reactions and 2 genes.

1. L-Aspartate:tRNA(Asp) ligase (AMP-forming) (rxn06936_c0), EC 6.1.1.12
   ATP + L-Aspartate + tRNA(Asp) <-> H+ + AMP + PPi + L-Aspartyl-tRNA(Asp)  (cytosol)
   Genes: mca_mca_bin_173119_contig_25580_2598_3884

2. asparaginyl-tRNA synthase (glutamine-hydrolysing) (rxn90115_c0), EC 6.3.5.6
   2 H2O + ATP + Asp-tRNA(Asn) + L-Glutamine -> ADP + Phosphate + 2 H+ + L-Glutamate + L-Asparagine + tRNA(Asn)  (cytosol)
   Genes: mca_mca_bin_173119_contig_50484_1699_668

3. L-Asparagine:tRNA(Asn) ligase (AMP-forming) (rxn06434_c0), EC 6.1.1.22
   ATP + L-Asparagine + tRNA(Asn) <-> H+ + AMP + PPi + Asn-tRNA(Asn)  (cytosol)
   Genes: mca_mca_bin_173119_contig_25580_2598_3884

Genes: mca_mca_bin_173119_contig_25580_2598_3884, mca_mca_bin_173119_contig_50484_1699_668